Path2Models BMID000000141617: Styrene degradation
Organism: Lactobacillus rhamnosus (strain Lc 705)
3 reactions and 3 genes.
The model assigns no subsystems; reactions are grouped by the KEGG pathway of their KEGG reaction, so a group may be only a fragment of its pathway. Arrows are two-way because the pipeline did not curate directions.

- H(+) + H2O + 2-phenylacetamide ⇌ H(+) + NH4(+) + phenylacetate in the intracellular. 2-phenylacetamide amidohydrolase (EC 3.5.1.4), encoded by LC705_02282. KEGG R02540.
- H2O + acrylamide ⇌ acrylate + NH4(+) in the intracellular. R05551 (EC 3.5.1.4, 3.5.1.49), encoded by LC705_02282 or MetaCyc_GHIC_1415_MONOMER. KEGG R05551.
- H2O + 4-fumarylacetoacetate(2-) ⇌ H(+) + acetoacetate + fumarate(2-) in the intracellular. 4-fumarylacetoacetate fumarylhydrolase (EC 3.7.1.2), encoded by MetaCyc_GHIC_1892_MONOMER. KEGG R01364.